Cardiolipin Biosynthesis CL(18:2(9Z,12Z)/16:0/18:1(9Z)/20:5(5Z,8Z,11Z,14Z,17Z)) (SMP0656698)

Organism: Rattus norvegicus
Category: Metabolite Pathway / Metabolic
Propagated by homology from SMP0216891

Description
Cardiolipin (CL) is an important component of the inner mitochondrial membrane where it constitutes about 20% of the total lipid composition. It is essential for the optimal function of numerous enzymes that are involved in mitochondrial energy metabolism (Wikipedia). Cardiolipin biosynthesis occurs mainly in the mitochondria, but there also exists an alternative synthesis route for CDP-diacylglycerol that takes place in the endoplasmic reticulum. This second route may supplement this pathway. All membrane-localized enzymes are coloured dark green in the image. First, dihydroxyacetone phosphate (or glycerone phosphate) from glycolysis is used by the cytosolic enzyme glycerol-3-phosphate dehydrogenase [NAD(+)] to synthesize sn-glycerol 3-phosphate. Second, the mitochondrial outer membrane enzyme glycerol-3-phosphate acyltransferase esterifies an acyl-group to the sn-1 position of sn-glycerol 3-phosphate to form 1-acyl-sn-glycerol 3-phosphate (lysophosphatidic acid or LPA). Third, the enzyme 1-acyl-sn-glycerol-3-phosphate acyltransferase converts LPA into phosphatidic acid (PA or 1,2-diacyl-sn-glycerol 3-phosphate) by esterifying an acyl-group to the sn-2 position of the glycerol backbone. PA is then transferred to the inner mitochondrial membrane to continue cardiolipin synthesis. Fourth, magnesium-dependent phosphatidate cytidylyltransferase catalyzes the conversion of PA into CDP-diacylglycerol. Fifth, CDP-diacylglycerol--glycerol-3-phosphate 3-phosphatidyltransferase synthesizes phosphatidylglycerophosphate (PGP). Sixth, phosphatidylglycerophosphatase and protein-tyrosine phosphatase dephosphorylates PGP to form phosphatidylglycerol (PG). Last, cardiolipin synthase catalyzes the synthesis of cardiolipin by transferring a phosphatidyl group from a second CDP-diacylglycerol to PG. It requires a divalent metal cation cofactor.

References
PMID 15057822, PMID 22673903, PMID 15489334, PMID 15632090